One subsystem of Caulo_base (Unsaif/metabolic_modelling_advancements), a genome-scale metabolic model of an organism or community that the file does not name: 4 reactions and 4 genes.
The model file names no subsystems; reactions are grouped by the subsystem or pathway that their identifiers have in BiGG, VMH, KEGG or MetaCyc, so a group may be only a fragment of its pathway.

1. Methylglyoxal synthase, EC 4.2.3.3
   Dihydroxyacetone phosphate => Methylglyoxal + Phosphate  (cytosol)
   Genes: none (spontaneous)

2. Aldose reductase (methylglyoxal), EC 1.1.1.-
   H+ + Methylglyoxal + Nicotinamide adenine dinucleotide phosphate - reduced => Acetol + Nicotinamide adenine dinucleotide phosphate  (cytosol)
   Genes: YP_002518097.1 or YP_002518914.1

3. Lactoylglutathione lyase, EC 4.4.1.5
   Reduced glutathione + Methylglyoxal => (R)-S-Lactoylglutathione  (cytosol)
   Genes: YP_002516748.2

4. Hydroxyacylglutathione hydrolase, EC 3.1.2.6
   H2O + (R)-S-Lactoylglutathione => Reduced glutathione + H+ + D-Lactate  (cytosol)
   Genes: YP_002518332.1

Subsystem: Methylglyoxal Metabolism